Transport [c, erm] in Saccharomyces cerevisiae S288C
Subsystem of Model Exported from COBRA Toolbox (hongzhonglu/yeast_GEM_multi_omics_analysis), a genome-scale metabolic model of Saccharomyces cerevisiae S288C. It holds 72 reactions and 3 genes.

reaction | equation | compartment | EC | gene rule | PMID
r_3508: laurate transport, cytoplasm-ER membrane | laurate (s_1065) <=> laurate (s_2832) | cytoplasm | - | - | -
r_3509: myristate transport, cytoplasm-ER membrane | myristate (s_1161) <=> myristate (s_2835) | cytoplasm | - | - | -
r_3510: palmitate transport, cytoplasm-ER membrane | palmitate (s_1286) <=> palmitate (s_2836) | cytoplasm | - | - | -
r_3511: palmitoleate transport, cytoplasm-ER membrane | palmitoleate (s_1293) <=> palmitoleate (s_2837) | cytoplasm | - | - | -
r_3512: stearate transport, cytoplasm-ER membrane | stearate (s_1449) <=> stearate (s_2838) | cytoplasm | - | - | -
r_3513: oleate transport, cytoplasm-ER membrane | oleate (s_1260) <=> oleate (s_2839) | cytoplasm | - | - | -
r_3514: malonyl-CoA transport, cytoplasm-ER membrane | malonyl-CoA (s_1101) <=> malonyl-CoA (s_2782) | cytoplasm | - | - | -
r_3515: lauroyl-CoA transport, cytoplasm-ER membrane | lauroyl-CoA (s_1073) <=> lauroyl-CoA (s_2781) | cytoplasm | - | - | -
r_3516: myristoyl-CoA transport, cytoplasm-ER membrane | myristoyl-CoA (s_1176) <=> myristoyl-CoA (s_2787) | cytoplasm | - | - | -
r_3517: palmitoyl-CoA transport, cytoplasm-ER membrane | palmitoyl-CoA (s_1302) <=> palmitoyl-CoA (s_2789) | cytoplasm | - | - | -
r_3518: palmitoleoyl-CoA transport, cytoplasm-ER membrane | palmitoleoyl-CoA(4-) (s_2877) <=> palmitoleoyl-CoA(4-) (s_2819) | cytoplasm | - | - | -
r_3519: stearoyl-CoA transport, cytoplasm-ER membrane | stearoyl-CoA (s_1454) <=> stearoyl-CoA (s_2791) | cytoplasm | - | - | -
r_3520: oleoyl-CoA transport, cytoplasm-ER membrane | oleoyl-CoA (s_1262) <=> oleoyl-CoA (s_2821) | cytoplasm | - | - | -
r_3521: icosanoyl-CoA transport, cytoplasm-ER membrane | icosanoyl-CoA (s_2878) <=> icosanoyl-CoA (s_2793) | cytoplasm | - | - | -
r_3522: docosanoyl-CoA transport, cytoplasm-ER membrane | docosanoyl-CoA (s_2880) <=> docosanoyl-CoA (s_2795) | cytoplasm | - | - | -
r_3523: tetracosanoyl-CoA transport, cytoplasm-ER membrane | tetracosanoyl-CoA (s_1479) <=> tetracosanoyl-CoA (s_2797) | cytoplasm | - | - | -
r_3524: hexacosanoyl-CoA transport, cytoplasm-ER membrane | hexacosanoyl-CoA (s_0816) <=> hexacosanoyl-CoA (s_2816) | cytoplasm | - | - | -
r_3525: H+ transport, cytoplasm-ER membrane | H+ (s_0794) <=> H+ (s_2783) | cytoplasm | - | - | -
r_3526: H2O transport, cytoplasm-ER membrane | H2O (s_0803) <=> H2O (s_2808) | cytoplasm | - | AQY2 [YLL052C] or AQY1 [YPR192W] | -
r_3527: CO2 transport, cytoplasm-ER membrane | carbon dioxide (s_0456) <=> carbon dioxide (s_2784) | cytoplasm | - | - | -
r_3528: coenzyme A transport, cytoplasm-ER membrane | coenzyme A (s_0529) <=> coenzyme A (s_2785) | cytoplasm | - | - | -
r_3529: NADPH transport, cytoplasm-ER membrane | NADPH (s_1212) <=> NADPH (s_2799) | cytoplasm | - | - | -
r_3530: NADP(+) transport, cytoplasm-ER membrane | NADP(+) (s_1207) <=> NADP(+) (s_2800) | cytoplasm | - | - | -
r_3531: O2 transport, cytoplasm-ER membrane | oxygen (s_1275) <=> oxygen (s_2817) | cytoplasm | - | - | -
r_3532: NADH transport, cytoplasm-ER membrane | NADH (s_1203) <=> NADH (s_2818) | cytoplasm | - | - | -
r_3533: NAD transport, cytoplasm-ER membrane | NAD (s_1198) <=> NAD (s_2820) | cytoplasm | - | - | -
r_3534: glycerol 3-phosphate transport, cytoplasm-ER membrane | glycerol 3-phosphate (s_0767) <=> glycerol 3-phosphate (s_2934) | cytoplasm | - | - | -
r_3535: dihydroxyacetone phosphate transport, cytoplasm-ER membrane | dihydroxyacetone phosphate (s_0629) <=> dihydroxyacetone phosphate (s_2939) | cytoplasm | - | - | -
r_3536: diphosphate transport, cytoplasm-ER membrane | diphosphate (s_0633) <=> diphosphate (s_2834) | cytoplasm | - | - | -
r_3537: phosphate transport, cytoplasm-ER membrane | phosphate (s_1322) <=> phosphate (s_2966) | cytoplasm | - | - | -
r_3538: CTP transport, cytoplasm-ER membrane | CTP (s_0539) <=> CTP (s_3083) | cytoplasm | - | - | -
r_3539: CDP transport, cytoplasm-ER membrane | CDP (s_0467) <=> CDP (s_3215) | cytoplasm | - | - | -
r_3540: CMP transport, cytoplasm-ER membrane | CMP (s_0526) <=> CMP (s_3108) | cytoplasm | - | - | -
r_3541: CDP-ethanolamine transport, cytoplasm-ER membrane | CDP-ethanolamine (s_0474) <=> CDP-ethanolamine (s_3216) | cytoplasm | - | - | -
r_3542: CDP-choline transport, cytoplasm-ER membrane | CDP-choline (s_0469) <=> CDP-choline (s_3217) | cytoplasm | - | - | -
r_3543: ATP transport, cytoplasm-ER membrane | ATP (s_0434) <=> ATP (s_2831) | cytoplasm | - | - | -
r_3544: AMP transport, cytoplasm-ER membrane | AMP (s_0423) <=> AMP (s_2833) | cytoplasm | - | - | -
r_3545: L-serine transport, cytoplasm-ER membrane | L-serine (s_1039) <=> L-serine (s_3107) | cytoplasm | - | GAP1 [YKR039W] | -
r_3546: myo-inositol transport, cytoplasm-ER membrane | myo-inositol (s_1153) <=> myo-inositol (s_3117) | cytoplasm | - | - | -
r_3547: S-adenosyl-L-methionine transport, cytoplasm-ER membrane | S-adenosyl-L-methionine (s_1416) <=> S-adenosyl-L-methionine (s_3182) | cytoplasm | - | - | -
r_3548: S-adenosyl-L-homocysteine transport, cytoplasm-ER membrane | S-adenosyl-L-homocysteine (s_1413) <=> S-adenosyl-L-homocysteine (s_3183) | cytoplasm | - | - | -
r_3549: episterol transport, cytoplasm-ER membrane | episterol (s_0657) <=> episterol (s_3432) | cytoplasm | - | - | -
r_3550: fecosterol transport, cytoplasm-ER membrane | fecosterol (s_0700) <=> fecosterol (s_3435) | cytoplasm | - | - | -
r_3551: lanosterol transport, cytoplasm-ER membrane | lanosterol (s_1059) <=> lanosterol (s_3438) | cytoplasm | - | - | -
r_3552: ergosterol transport, cytoplasm-ER membrane | ergosterol (s_0666) <=> ergosterol (s_3441) | cytoplasm | - | - | -
r_3553: zymosterol transport, cytoplasm-ER membrane | zymosterol (s_1569) <=> zymosterol (s_3444) | cytoplasm | - | - | -
r_3554: diglyceride (1-16:0, 2-16:1) transport, cytoplasm-ER membrane | diglyceride (1-16:0, 2-16:1) (s_3497) <=> diglyceride (1-16:0, 2-16:1) (s_2967) | cytoplasm | - | - | -
r_3555: diglyceride (1-16:1, 2-16:1) transport, cytoplasm-ER membrane | diglyceride (1-16:1, 2-16:1) (s_3500) <=> diglyceride (1-16:1, 2-16:1) (s_2969) | cytoplasm | - | - | -
r_3556: diglyceride (1-18:0, 2-16:1) transport, cytoplasm-ER membrane | diglyceride (1-18:0, 2-16:1) (s_3502) <=> diglyceride (1-18:0, 2-16:1) (s_2971) | cytoplasm | - | - | -
r_3557: diglyceride (1-18:1, 2-16:1) transport, cytoplasm-ER membrane | diglyceride (1-18:1, 2-16:1) (s_3504) <=> diglyceride (1-18:1, 2-16:1) (s_2973) | cytoplasm | - | - | -
r_3558: diglyceride (1-16:0, 2-18:1) transport, cytoplasm-ER membrane | diglyceride (1-16:0, 2-18:1) (s_3506) <=> diglyceride (1-16:0, 2-18:1) (s_2968) | cytoplasm | - | - | -
r_3559: diglyceride (1-16:1, 2-18:1) transport, cytoplasm-ER membrane | diglyceride (1-16:1, 2-18:1) (s_3508) <=> diglyceride (1-16:1, 2-18:1) (s_2970) | cytoplasm | - | - | -
r_3560: diglyceride (1-18:0, 2-18:1) transport, cytoplasm-ER membrane | diglyceride (1-18:0, 2-18:1) (s_3510) <=> diglyceride (1-18:0, 2-18:1) (s_2972) | cytoplasm | - | - | -
r_3561: diglyceride (1-18:1, 2-18:1) transport, cytoplasm-ER membrane | diglyceride (1-18:1, 2-18:1) (s_3512) <=> diglyceride (1-18:1, 2-18:1) (s_2974) | cytoplasm | - | - | -
r_3562: 1-phosphatidyl-1D-myo-inositol (1-16:0, 2-16:1) transport, cytoplasm-ER membrane | 1-phosphatidyl-1D-myo-inositol (1-16:0, 2-16:1) (s_3545) <=> 1-phosphatidyl-1D-myo-inositol (1-16:0, 2-16:1) (s_3118) | cytoplasm | - | - | -
r_3563: 1-phosphatidyl-1D-myo-inositol (1-16:1, 2-16:1) transport, cytoplasm-ER membrane | 1-phosphatidyl-1D-myo-inositol (1-16:1, 2-16:1) (s_3547) <=> 1-phosphatidyl-1D-myo-inositol (1-16:1, 2-16:1) (s_3119) | cytoplasm | - | - | -
r_3564: 1-phosphatidyl-1D-myo-inositol (1-18:0, 2-16:1) transport, cytoplasm-ER membrane | 1-phosphatidyl-1D-myo-inositol (1-18:0, 2-16:1) (s_3549) <=> 1-phosphatidyl-1D-myo-inositol (1-18:0, 2-16:1) (s_3120) | cytoplasm | - | - | -
r_3565: 1-phosphatidyl-1D-myo-inositol (1-18:1, 2-16:1) transport, cytoplasm-ER membrane | 1-phosphatidyl-1D-myo-inositol (1-18:1, 2-16:1) (s_3551) <=> 1-phosphatidyl-1D-myo-inositol (1-18:1, 2-16:1) (s_3121) | cytoplasm | - | - | -
r_3566: 1-phosphatidyl-1D-myo-inositol (1-16:0, 2-18:1) transport, cytoplasm-ER membrane | 1-phosphatidyl-1D-myo-inositol (1-16:0, 2-18:1) (s_3553) <=> 1-phosphatidyl-1D-myo-inositol (1-16:0, 2-18:1) (s_3122) | cytoplasm | - | - | -
r_3567: 1-phosphatidyl-1D-myo-inositol (1-16:1, 2-18:1) transport, cytoplasm-ER membrane | 1-phosphatidyl-1D-myo-inositol (1-16:1, 2-18:1) (s_3555) <=> 1-phosphatidyl-1D-myo-inositol (1-16:1, 2-18:1) (s_3123) | cytoplasm | - | - | -
r_3568: 1-phosphatidyl-1D-myo-inositol (1-18:0, 2-18:1) transport, cytoplasm-ER membrane | 1-phosphatidyl-1D-myo-inositol (1-18:0, 2-18:1) (s_3557) <=> 1-phosphatidyl-1D-myo-inositol (1-18:0, 2-18:1) (s_3124) | cytoplasm | - | - | -
r_3569: 1-phosphatidyl-1D-myo-inositol (1-18:1, 2-18:1) transport, cytoplasm-ER membrane | 1-phosphatidyl-1D-myo-inositol (1-18:1, 2-18:1) (s_3559) <=> 1-phosphatidyl-1D-myo-inositol (1-18:1, 2-18:1) (s_3125) | cytoplasm | - | - | -
r_3570: sn-glycero-3-phosphocholine transport, ER membrane-cytoplasm | sn-glycero-3-phosphocholine (s_3447) <=> sn-glycero-3-phosphocholine (s_1433) | cytoplasm | - | - | -
r_3973: ergosterol ester transport, ER membrane-cytoplasm | ergosterol ester backbone (s_3709) <=> ergosterol ester backbone (s_0672) | cytoplasm | - | - | -
r_3987: phosphatidyl-L-serine transport, ER membrane-cytoplasm | phosphatidyl-L-serine backbone (s_3710) <=> phosphatidyl-L-serine backbone (s_1337) | cytoplasm | - | - | -
r_3996: phosphatidylcholine transport, ER membrane-cytoplasm | phosphatidylcholine backbone (s_3711) <=> phosphatidylcholine backbone (s_1346) | cytoplasm | - | - | -
r_4005: phosphatidylethanolamine transport, ER membrane-cytoplasm | phosphatidylethanolamine backbone (s_3712) <=> phosphatidylethanolamine backbone (s_1351) | cytoplasm | - | - | -
r_4038: triglyceride transport, ER membrane-cytoplasm | triglyceride backbone (s_3713) <=> triglyceride backbone (s_1524) | cytoplasm | - | - | -
r_4057: phosphatidate transport | phosphatidate backbone (s_3730) => phosphatidate backbone (s_3731) | cytoplasm | - | - | -
r_4058: diglyceride transport | diglyceride backbone (s_3732) => diglyceride backbone (s_3733) | cytoplasm | - | - | -
r_4059: sn-2-acyl-1-lysophosphatidylinositol transport | sn-2-acyl-1-lysophosphatidylinositol backbone (s_3734) => sn-2-acyl-1-lysophosphatidylinositol backbone (s_3735) | cytoplasm | - | - | -
r_4624: ATP transport | ATP (s_0434) + ADP (s_3987) <=> ADP (s_0394) + ATP (s_2831) | cytoplasm | - | - | -